One subsystem of Model Exported from COBRA Toolbox (hongzhonglu/yeast_GEM_multi_omics_analysis), a genome-scale metabolic model of Saccharomyces cerevisiae S288C: 40 reactions.

reaction | equation | compartment | EC | gene rule | PMID
ceramide-2' (sphinganine:n-C24:0OH) transport | ceramide-2' (C24) (s_0487) ⇌ ceramide-2' (C24) (s_0488) | cytoplasm | - | - | -
ceramide-2' (sphinganine:n-C26:0OH) transport | ceramide-2' (C26) (s_0490) ⇌ ceramide-2' (C26) (s_0491) | cytoplasm | - | - | -
ceramide-3 (Phytosphingosine:n-C24:0OH) transport | ceramide-3 (C24) (s_0493) ⇌ ceramide-3 (C24) (s_0494) | cytoplasm | - | - | -
ceramide-3 (Phytosphingosine:n-C26:0OH) transport | ceramide-3 (C26) (s_0496) ⇌ ceramide-3 (C26) (s_0497) | cytoplasm | - | - | -
ceramide transport | ceramide-1 (C24) (s_0476) ⇌ ceramide-1 (C24) (s_0475) | cytoplasm | - | - | -
ceramide transport | ceramide-2 (C24) (s_0482) ⇌ ceramide-2 (C24) (s_0481) | cytoplasm | - | - | -
ceramide transport | ceramide-4 (C24) (s_0500) ⇌ ceramide-4 (C24) (s_0499) | cytoplasm | - | - | -
ceramide transport | ceramide-1 (C26) (s_0479) ⇌ ceramide-1 (C26) (s_0478) | cytoplasm | - | - | -
ceramide transport | ceramide-2 (C26) (s_0485) ⇌ ceramide-2 (C26) (s_0484) | cytoplasm | - | - | -
ceramide transport | ceramide-4 (C26) (s_0503) ⇌ ceramide-4 (C26) (s_0502) | cytoplasm | - | - | -
IPC transport | inositol-P-ceramide A (C24) (s_0895) ⇌ inositol-P-ceramide A (C24) (s_0894) | cytoplasm | - | - | -
IPC transport | inositol-P-ceramide B (C24) (s_0901) ⇌ inositol-P-ceramide B (C24) (s_0900) | cytoplasm | - | - | -
IPC transport | inositol-P-ceramide B' (C24) (s_0907) ⇌ inositol-P-ceramide B' (C24) (s_0906) | cytoplasm | - | - | -
IPC transport | inositol-P-ceramide C (C24) (s_0913) ⇌ inositol-P-ceramide C (C24) (s_0912) | cytoplasm | - | - | -
IPC transport | inositol-P-ceramide D (C24) (s_0919) ⇌ inositol-P-ceramide D (C24) (s_0918) | cytoplasm | - | - | -
IPC transport | inositol-P-ceramide A (C26) (s_0898) ⇌ inositol-P-ceramide A (C26) (s_0897) | cytoplasm | - | - | -
IPC transport | inositol-P-ceramide B (C26) (s_0904) ⇌ inositol-P-ceramide B (C26) (s_0903) | cytoplasm | - | - | -
IPC transport | inositol-P-ceramide B' (C26) (s_0910) ⇌ inositol-P-ceramide B' (C26) (s_0909) | cytoplasm | - | - | -
IPC transport | inositol-P-ceramide C (C26) (s_0916) ⇌ inositol-P-ceramide C (C26) (s_0915) | cytoplasm | - | - | -
IPC transport | inositol-P-ceramide D (C26) (s_0922) ⇌ inositol-P-ceramide D (C26) (s_0921) | cytoplasm | - | - | -
M(IP)2C transport | inositol phosphomannosylinositol phosphoceramide A (C24) (s_0862) ⇌ inositol phosphomannosylinositol phosphoceramide A (C24) (s_0861) | cytoplasm | - | - | -
M(IP)2C transport | inositol phosphomannosylinositol phosphoceramide B (C24) (s_0868) ⇌ inositol phosphomannosylinositol phosphoceramide B (C24) (s_0867) | cytoplasm | - | - | -
M(IP)2C transport | inositol phosphomannosylinositol phosphoceramide B' (C24) (s_0874) ⇌ inositol phosphomannosylinositol phosphoceramide B' (C24) (s_0873) | cytoplasm | - | - | -
M(IP)2C transport | inositol phosphomannosylinositol phosphoceramide C (C24) (s_0880) ⇌ inositol phosphomannosylinositol phosphoceramide C (C24) (s_0879) | cytoplasm | - | - | -
M(IP)2C transport | inositol phosphomannosylinositol phosphoceramide D (C24) (s_0886) ⇌ inositol phosphomannosylinositol phosphoceramide D (C24) (s_0885) | cytoplasm | - | - | -
M(IP)2C transport | inositol phosphomannosylinositol phosphoceramide A (C26) (s_0865) ⇌ inositol phosphomannosylinositol phosphoceramide A (C26) (s_0864) | cytoplasm | - | - | -
M(IP)2C transport | inositol phosphomannosylinositol phosphoceramide B (C26) (s_0871) ⇌ inositol phosphomannosylinositol phosphoceramide B (C26) (s_0870) | cytoplasm | - | - | -
M(IP)2C transport | inositol phosphomannosylinositol phosphoceramide B' (C26) (s_0877) ⇌ inositol phosphomannosylinositol phosphoceramide B' (C26) (s_0876) | cytoplasm | - | - | -
M(IP)2C transport | inositol phosphomannosylinositol phosphoceramide C (C26) (s_0883) ⇌ inositol phosphomannosylinositol phosphoceramide C (C26) (s_0882) | cytoplasm | - | - | -
M(IP)2C transport | inositol phosphomannosylinositol phosphoceramide D (C26) (s_0889) ⇌ inositol phosphomannosylinositol phosphoceramide D (C26) (s_0888) | cytoplasm | - | - | -
MIPC transport | mannosylinositol phosphorylceramide A (C24) (s_1117) ⇌ mannosylinositol phosphorylceramide A (C24) (s_1116) | cytoplasm | - | - | -
MIPC transport | mannosylinositol phosphorylceramide B (C24) (s_1123) ⇌ mannosylinositol phosphorylceramide B (C24) (s_1122) | cytoplasm | - | - | -
MIPC transport | mannosylinositol phosphorylceramide B' (C24) (s_1129) ⇌ mannosylinositol phosphorylceramide B' (C24) (s_1128) | cytoplasm | - | - | -
MIPC transport | mannosylinositol phosphorylceramide C (C24) (s_1135) ⇌ mannosylinositol phosphorylceramide C (C24) (s_1134) | cytoplasm | - | - | -
MIPC transport | mannosylinositol phosphorylceramide D (C24) (s_1141) ⇌ mannosylinositol phosphorylceramide D (C24) (s_1140) | cytoplasm | - | - | -
MIPC transport | mannosylinositol phosphorylceramide A (C26) (s_1120) ⇌ mannosylinositol phosphorylceramide A (C26) (s_1119) | cytoplasm | - | - | -
MIPC transport | mannosylinositol phosphorylceramide B (C26) (s_1126) ⇌ mannosylinositol phosphorylceramide B (C26) (s_1125) | cytoplasm | - | - | -
MIPC transport | mannosylinositol phosphorylceramide B' (C26) (s_1132) ⇌ mannosylinositol phosphorylceramide B' (C26) (s_1131) | cytoplasm | - | - | -
MIPC transport | mannosylinositol phosphorylceramide C (C26) (s_1138) ⇌ mannosylinositol phosphorylceramide C (C26) (s_1137) | cytoplasm | - | - | -
MIPC transport | mannosylinositol phosphorylceramide D (C26) (s_1144) ⇌ mannosylinositol phosphorylceramide D (C26) (s_1143) | cytoplasm | - | - | -

Subsystem: Transport [er, g]